Fatty acid biosynthesis in Lactobacillus acidophilus
Subsystem of Lactobacillus acidophilus strain P2 (Tjmoutinho/Lactobacillus), a genome-scale metabolic model of Lactobacillus acidophilus. It holds 3 reactions and 1 gene.
The model file names no subsystems; reactions are grouped by the subsystem or pathway that their identifiers have in BiGG, VMH, KEGG or MetaCyc, so a group may be only a fragment of its pathway.

- ocdca + ACP → H2O + Octadecanoyl-ACP in the cytosol. fatty-acyl-ACP hydrolase (EC 3.1.2.14), no gene assigned.
- CoA + CO2 + Acetoacetyl-ACP → Acetyl-CoA + Malonyl-acyl-carrierprotein- in the cytosol. FabH (EC 2.3.1.180), no gene assigned.
- ATP + Acetyl-CoA + H2CO3 ⇌ ADP + Phosphate + H+ + Malonyl-CoA in the cytosol. Acetyl-CoA:carbon-dioxide ligase (ADP-forming) (EC 6.4.1.2), encoded by 1579__SBML_DOTUSBML_DOT__peg_._1292 or 1579__SBML_DOTUSBML_DOT__peg_._1292.